Cardiolipin Biosynthesis CL(14:0/22:6(4Z,7Z,10Z,13Z,16Z,19Z)/22:5(7Z,10Z,13Z,16Z,19Z)/18:1(9Z)) (SMP0221505)

Organism: Homo sapiens
Category: Metabolite Pathway / Metabolic

Description:
Cardiolipin (CL) is an important component of the inner mitochondrial membrane where it constitutes about 20% of the total lipid composition. It is essential for the optimal function of numerous enzymes that are involved in mitochondrial energy metabolism (Wikipedia). Cardiolipin biosynthesis occurs mainly in the mitochondria, but there also exists an alternative synthesis route for CDP-diacylglycerol that takes place in the endoplasmic reticulum. This second route may supplement this pathway. All membrane-localized enzymes are coloured dark green in the image. First, dihydroxyacetone phosphate (or glycerone phosphate) from glycolysis is used by the cytosolic enzyme glycerol-3-phosphate dehydrogenase [NAD(+)] to synthesize sn-glycerol 3-phosphate. Second, the mitochondrial outer membrane enzyme glycerol-3-phosphate acyltransferase esterifies an acyl-group to the sn-1 position of sn-glycerol 3-phosphate to form 1-acyl-sn-glycerol 3-phosphate (lysophosphatidic acid or LPA). Third, the enzyme 1-acyl-sn-glycerol-3-phosphate acyltransferase converts LPA into phosphatidic acid (PA or 1,2-diacyl-sn-glycerol 3-phosphate) by esterifying an acyl-group to the sn-2 position of the glycerol backbone. PA is then transferred to the inner mitochondrial membrane to continue cardiolipin synthesis. Fourth, magnesium-dependent phosphatidate cytidylyltransferase catalyzes the conversion of PA into CDP-diacylglycerol. Fifth, CDP-diacylglycerol--glycerol-3-phosphate 3-phosphatidyltransferase synthesizes phosphatidylglycerophosphate (PGP). Sixth, phosphatidylglycerophosphatase and protein-tyrosine phosphatase dephosphorylates PGP to form phosphatidylglycerol (PG). Last, cardiolipin synthase catalyzes the synthesis of cardiolipin by transferring a phosphatidyl group from a second CDP-diacylglycerol to PG. It requires a divalent metal cation cofactor.

Reactions among these elements:
1. Dihydroxyacetone phosphate + NADH => Glycerol 3-phosphate + NAD; catalysed by Glycerol-3-phosphate dehydrogenase [NAD(+)], cytoplasmic (GPD1)
2. CDP-DG(14:0/18:1(9Z)) + Glycerol 3-phosphate => PGP(14:0/18:1(9Z)) + Cytidine monophosphate; catalysed by CDP-diacylglycerol--glycerol-3-phosphate 3-phosphatidyltransferase, mitochondrial
3. Tetradecanoyl-CoA  + Glycerol 3-phosphate => Coenzyme A + LysoPA(14:0/0:0); catalysed by Glycerol-3-phosphate acyltransferase (GPAM), glycerol-3-phosphate acyltransferase
4. LysoPA(14:0/0:0) + Oleoyl-CoA => Coenzyme A + PA(14:0/18:1(9Z)); catalysed by 1-Acyl-sn-glycerol-3-phosphate acyltransferase epsilon

Proteins:
Glycerol-3-phosphate dehydrogenase [NAD(+)], cytoplasmic (GPD1, P21695); 1-Acyl-sn-glycerol-3-phosphate acyltransferase epsilon (AGPAT5, Q9NUQ2); Phosphatidate cytidylyltransferase 2 (CDS2, O95674); CDP-diacylglycerol--glycerol-3-phosphate 3-phosphatidyltransferase, mitochondrial (PGS1, Q32NB8); Phosphatidylglycerophosphatase and protein-tyrosine phosphatase 1 (PTPMT1, Q8WUK0); Cardiolipin synthase (CRLS1, Q9UJA2); Glycerol-3-phosphate acyltransferase

Genes in the diagram:
GPAM

Metabolites:
CDP-DG(14:0/18:1(9Z)); Coenzyme A; Cytidine monophosphate; Cytidine triphosphate; Dihydroxyacetone phosphate; Glycerol 3-phosphate; Hydrogen Ion; LysoPA(14:0/0:0); NAD; NADH; Oleoyl-CoA; PA(14:0/18:1(9Z)); PG(16:0/16:0); PGP(14:0/18:1(9Z)); Phosphate; Pyrophosphate; Tetradecanoyl-CoA ; Water

References:
PMID 16678169, PMID 21173190, PMID 22409430, PMID 18238778, PMID 16460752, PMID 24549054, PMID 7772607, PMID 14702039, PMID 17974005